Saccharomyces cerevisiae-M-839.6428285154686 (SandraCastilloPriego/CarveFungi): Sphingolipid metabolism
Organism: Saccharomyces cerevisiae
10 reactions and 5 genes.
The model file names no subsystems; reactions are grouped by the subsystem or pathway that their identifiers have in BiGG, VMH, KEGG or MetaCyc, so a group may be only a fragment of its pathway.

1. Sphinganine:NADP+ 3-oxidoreductase (1.1.1.102) (UF00044_R)
   3-dehydrosphinganinium(1+) + H+ + NADPH(4-) => NADP(3-) + sphinganine(1+)  (endoplasmic reticulum)

2. acyl-CoA:sphingosine N-acyltransferase (2.3.1.24|2.3.1.291) (UF00978_R)
   sphinganine(1+) + tetracosanoyl-CoA => ceramide A (C24) + coenzyme A(4-) + H+  (endoplasmic reticulum)

3. acyl-CoA:sphingosine N-acyltransferase (2.3.1.24|2.3.1.291) (UF00979_R)
   phytosphingosine(1+) + tetracosanoyl-CoA => ceramide B (C24) + coenzyme A(4-) + H+  (endoplasmic reticulum)

4. Palmitoyl-CoA:L-serine C-palmitoyltransferase (decarboxylating) (2.3.1.50) (UF01035_C)
   H+ + palmitoyl-CoA(4-) + L-serine zwitterion => 3-dehydrosphinganinium(1+) + CO2 + coenzyme A(4-)  (cytosol)
   Genes: NP_010347.1

5. Sphinganine:NADP+ 3-oxidoreductase (1.1.1.102) (UF00044_C)
   3-dehydrosphinganinium(1+) + H+ + NADPH(4-) => NADP(3-) + sphinganine(1+)  (cytosol)

6. sphinganine,ferrocytochrome b5:oxygen oxidoreductase (C4-hydroxylating)(1.14.18.5) (UF00425_C)
   2 H+ + 2 ferrocytochrome b5 + dioxygen + sphinganine(1+) => H2O + 2 ferricytochrome b5 + phytosphingosine(1+)  (cytosol)
   Genes: NP_010583.1

7. ATP:sphinganine 1-phosphotransferase (2.7.1.91) (UF01401_C)
   ATP(4-) + sphinganine(1+) => ADP(3-) + H+ + sphinganine 1-phosphate  (cytosol)
   Genes: NP_014814.1

8. 3-sn-phosphatidate phosphohydrolase (3.1.3.4) (UF01636_C)
   H2O + sphinganine 1-phosphate => phosphate + sphinganine(1+)  (cytosol)
   Genes: NP_013888.1

9. Sphinganine-1-phosphate pamlmitaldehyde-lyase (4.1.2.27) (UF01934_C)
   sphinganine 1-phosphate => O-phosphonatoethanaminium(1-) + hexadecanal  (cytosol)
   Genes: NP_010580.1

10. ATP:sphingosine 1-phosphotransferase (2.7.1.91) (UF01402_C)
   ATP(4-) + sphingosine(1+) => ADP(3-) + H+ + sphingosine 1-phosphate(1-)  (cytosol)
   Genes: NP_014814.1

Genes: NP_010583.1, NP_010347.1, NP_014814.1, NP_013888.1, NP_010580.1